Leptolyngbya_sp.O-77 (paromita98/RECONSTRUCTION-OF-GENOME-SCALE-METABOLIC-MODEL): PWY-8443
Organism: an organism or community that the file does not name
3 reactions and 2 genes.

reaction | equation | compartment | EC | gene rule | PMID
rxn00165_c0: L-serine ammonia-lyase | L-Serine → Pyruvate + NH3 | cytosol | 4.3.1.19, 4.2.1.16 | NZ_AP017367_1_126402_125455 | -
rxn00283_c0: alanine racemase | L-Alanine ⇌ D-Alanine | cytosol | 5.1.1.10, 5.1.1.1 | NZ_AP017367_1_1211290_1212405 | -
rxn00737_c0: L-threonine ammonia-lyase (2-oxobutanoate-forming) | L-Threonine → NH3 + 2-Oxobutyrate | cytosol | 4.3.1.19, 4.2.1.16 | NZ_AP017367_1_126402_125455 | -

Genes: NZ_AP017367_1_126402_125455, NZ_AP017367_1_1211290_1212405